glycolysis I (from glucose 6-phosphate) in an organism or community that the file does not name
Subsystem of bsubtilis (hollowjellyfish0405/GEM-Analysis-gapseq-AlphaGEM-Zebrafish), a genome-scale metabolic model of an organism or community that the file does not name. It holds 43 reactions and 13 genes.

reaction | equation | compartment | EC | gene rule | PMID
2-phospho-D-glycerate hydro-lyase (phosphoenolpyruvate-forming) | 2-Phospho-D-glycerate <=> H2O + Phosphoenolpyruvate | cytosol | 4.2.1.11 | sp_P37869_P37869 | -
ATP:pyruvate 2-O-phosphotransferase | H+ + ADP + Phosphoenolpyruvate => Pyruvate + ATP | cytosol | 2.7.1.40 | sp_P80885_P80885 | -
ATP:pyruvate,water phosphotransferase | H2O + Pyruvate + ATP => Phosphate + 3 H+ + AMP + Phosphoenolpyruvate | cytosol | 2.7.9.2 | - | -
GTP:pyruvate 2-O-phosphotransferase | H+ + Phosphoenolpyruvate + GDP => Pyruvate + GTP | cytosol | 2.7.1.40 | sp_P80885_P80885 | -
CTP:pyruvate 2-O-phosphotransferase | H+ + Phosphoenolpyruvate + CDP => Pyruvate + CTP | cytosol | 2.7.1.40 | sp_P80885_P80885 | -
CTP:D-fructose-6-phosphate 1-phosphotransferase | CTP + D-fructose-6-phosphate => H+ + CDP + D-fructose-1,6-bisphosphate | cytosol | 2.7.1.11 | sp_O34529_O34529 | -
D-Fructose-1,6-bisphosphate 1-phosphohydrolase | H2O + D-fructose-1,6-bisphosphate => Phosphate + D-fructose-6-phosphate | cytosol | 3.1.3.11 | sp_Q03224_Q03224 | -
ATP:D-fructose-6-phosphate 1-phosphotransferase | ATP + D-fructose-6-phosphate => H+ + ADP + D-fructose-1,6-bisphosphate | cytosol | 2.7.1.11 | sp_O34529_O34529 | -
D-fructose-1,6-bisphosphate D-glyceraldehyde-3-phosphate-lyase (glycerone-phosphate-forming) | D-fructose-1,6-bisphosphate <=> Glycerone-phosphate + Glyceraldehyde3-phosphate | cytosol | 4.1.2.13, 4.1.2.7 | sp_P13243_P13243 or sp_P42420_P42420 | -
D-glyceraldehyde-3-phosphate aldose-ketose-isomerase | Glyceraldehyde3-phosphate <=> Glycerone-phosphate | cytosol | 5.3.1.1 | sp_P27876_P27876 | -
Sedoheptulose 1,7-bisphosphate D-glyceraldehyde-3-phosphate-lyase | Sedoheptulose 1,7-bisphosphate <=> Glycerone-phosphate + D-Erythrose4-phosphate | cytosol | 4.1.2.13, 4.1.2.7 | sp_P13243_P13243 or sp_P42420_P42420 | -
D-Fructose 1-phosphate D-glyceraldehyde-3-phosphate-lyase | D-fructose-1-phosphate <=> Glycerone-phosphate + D-Glyceraldehyde | cytosol | 4.1.2.13, 4.1.2.7 | sp_P13243_P13243 or sp_P42420_P42420 | -
beta-D-fructose-1,6-bisphosphate D-glyceraldehyde-3-phosphate-lyase (glycerone-phosphate-forming) | 1,6-di-O-phosphonato-beta-D-fructofuranose <=> Glycerone-phosphate + Glyceraldehyde3-phosphate | cytosol | 4.1.2.13, 4.1.2.7 | sp_P13243_P13243 or sp_P42420_P42420 | -
D-Glyceraldehyde-3-phosphate:NAD+ oxidoreductase(phosphorylating) | Phosphate + NAD + Glyceraldehyde3-phosphate <=> H+ + NADH + 1,3-Bisphospho-D-glycerate | cytosol | 1.2.1.12 | sp_O34425_O34425 or sp_P09124_P09124 | -
ATP:3-phospho-D-glycerate 1-phosphotransferase | ATP + 3-Phosphoglycerate <=> ADP + 1,3-Bisphospho-D-glycerate | cytosol | 2.7.2.3 | sp_P40924_P40924 | -
UTP:D-fructose-6-phosphate 1-phosphotransferase | UTP + D-fructose-6-phosphate => H+ + UDP + D-fructose-1,6-bisphosphate | cytosol | 2.7.1.11 | sp_O34529_O34529 | -
ITP:D-fructose-6-phosphate 1-phosphotransferase | ITP + D-fructose-6-phosphate => H+ + IDP + D-fructose-1,6-bisphosphate | cytosol | 2.7.1.11 | sp_O34529_O34529 | -
ITP:pyruvate 2-O-phosphotransferase | H+ + Phosphoenolpyruvate + IDP => Pyruvate + ITP | cytosol | 2.7.1.40 | sp_P80885_P80885 | -
ITP:Sedoheptulose 7-phosphate 1-phosphotransferase | ITP + Sedoheptulose7-phosphate => H+ + IDP + Sedoheptulose 1,7-bisphosphate | cytosol | 2.7.1.11 | sp_O34529_O34529 | -
ITP:D-Tagatose 6-phosphate 1-phosphotransferase | ITP + D-Tagatose 6-phosphate => H+ + IDP + D-Tagatose 1,6-biphosphate | cytosol | 2.7.1.11 | sp_O34529_O34529 | -
ITP:D-fructose-6-phosphate 1-phosphotransferase | ITP + 6-O-phosphonato-beta-D-fructofuranose => H+ + IDP + 1,6-di-O-phosphonato-beta-D-fructofuranose | cytosol | 2.7.1.11 | sp_O34529_O34529 | -
beta-D-Fructose 1,6-bisphosphate 1-phosphohydrolase | H2O + 1,6-di-O-phosphonato-beta-D-fructofuranose => Phosphate + 6-O-phosphonato-beta-D-fructofuranose | cytosol | 3.1.3.11 | sp_Q03224_Q03224 | -
CTP:D-fructose-6-phosphate 1-phosphotransferase | CTP + 6-O-phosphonato-beta-D-fructofuranose => H+ + CDP + 1,6-di-O-phosphonato-beta-D-fructofuranose | cytosol | 2.7.1.11 | sp_O34529_O34529 | -
Fructose-bisphosphatase | H2O + 1,6-di-O-phosphonato-beta-D-fructofuranose => Phosphate + D-fructose-6-phosphate | cytosol | 3.1.3.11 | sp_Q03224_Q03224 | -
D-glucose-6-phosphate aldose-ketose-isomerase | D-glucose-6-phosphate <=> D-fructose-6-phosphate | cytosol | 5.3.1.9 | sp_P80860_P80860 | -
beta-D-Glucose 6-phosphate ketol-isomerase | beta-D-Glucose 6-phosphate <=> D-fructose-6-phosphate | cytosol | 5.3.1.9 | sp_P80860_P80860 | -
UTP:D-fructose-6-phosphate 1-phosphotransferase | UTP + 6-O-phosphonato-beta-D-fructofuranose => H+ + UDP + 1,6-di-O-phosphonato-beta-D-fructofuranose | cytosol | 2.7.1.11 | sp_O34529_O34529 | -
alpha-D-Glucose 6-phosphate ketol-isomerase | 6-O-phosphonato-alpha-D-glucopyranose <=> 6-O-phosphonato-beta-D-fructofuranose | cytosol | 5.3.1.9 | sp_P80860_P80860 | -
ATP:D-fructose-6-phosphate 1-phosphotransferase | ATP + 6-O-phosphonato-beta-D-fructofuranose => H+ + ADP + 1,6-di-O-phosphonato-beta-D-fructofuranose | cytosol | 2.7.1.11 | sp_O34529_O34529 | -
CTP:Sedoheptulose 7-phosphate 1-phosphotransferase | CTP + Sedoheptulose7-phosphate => H+ + CDP + Sedoheptulose 1,7-bisphosphate | cytosol | 2.7.1.11 | sp_O34529_O34529 | -
CTP:D-Tagatose 6-phosphate 1-phosphotransferase | CTP + D-Tagatose 6-phosphate => H+ + CDP + D-Tagatose 1,6-biphosphate | cytosol | 2.7.1.11 | sp_O34529_O34529 | -
UTP:pyruvate 2-O-phosphotransferase | H+ + UDP + Phosphoenolpyruvate => Pyruvate + UTP | cytosol | 2.7.1.40 | sp_P80885_P80885 | -
UTP:Sedoheptulose 7-phosphate 1-phosphotransferase | UTP + Sedoheptulose7-phosphate => H+ + UDP + Sedoheptulose 1,7-bisphosphate | cytosol | 2.7.1.11 | sp_O34529_O34529 | -
UTP:D-Tagatose 6-phosphate 1-phosphotransferase | UTP + D-Tagatose 6-phosphate => H+ + UDP + D-Tagatose 1,6-biphosphate | cytosol | 2.7.1.11 | sp_O34529_O34529 | -
dATP:pyruvate 2-O-phosphotransferase | H+ + Phosphoenolpyruvate + dADP => Pyruvate + dATP | cytosol | 2.7.1.40 | sp_P80885_P80885 | -
dGTP:pyruvate 2-O-phosphotransferase | H+ + Phosphoenolpyruvate + dGDP => Pyruvate + dGTP | cytosol | 2.7.1.40 | sp_P80885_P80885 | -
NTP:pyruvate O2-phosphotransferase | H+ + Phosphoenolpyruvate + NDP => Pyruvate + NTP | cytosol | 2.7.1.40 | sp_P80885_P80885 | -
2,3-bisphospho-D-glycerate 2-phosphohydrolase | H2O + DPG => Phosphate + 2 H+ + 3-Phosphoglycerate | cytosol | 5.4.2.11, 3.1.3.13 | - | -
2-Phospho-D-glycerate 2,3-phosphomutase | 2-Phospho-D-glycerate <=> 3-Phosphoglycerate | cytosol | 5.4.2.12 | sp_P39773_P39773 | -
ATP:Sedoheptulose 7-phosphate 1-phosphotransferase | ATP + Sedoheptulose7-phosphate => H+ + ADP + Sedoheptulose 1,7-bisphosphate | cytosol | 2.7.1.11 | sp_O34529_O34529 | -
alpha-D-Glucose 6-phosphate ketol-isomerase | D-glucose-6-phosphate <=> beta-D-Glucose 6-phosphate | cytosol | 5.3.1.9 | sp_P80860_P80860 | -
ATP:D-tagatose-6-phosphate 1-phosphotransferase | ATP + D-Tagatose 6-phosphate => H+ + ADP + D-Tagatose 1,6-biphosphate | cytosol | 2.7.1.11 | sp_O31714_O31714 or sp_O34529_O34529 | -
3-Phospho-D-erythronate hydro-lyase | 3-Phospho-D-erythronate <=> H2O + Phosphoenol-4-deoxy-3-tetrulosonate | cytosol | 4.2.1.11 | sp_P37869_P37869 | -

Genes: sp_P80885_P80885, sp_P37869_P37869, sp_O34529_O34529, sp_Q03224_Q03224, sp_P80860_P80860, sp_P27876_P27876, sp_O34425_O34425, sp_P09124_P09124, sp_P13243_P13243, sp_P42420_P42420, sp_P40924_P40924, sp_P39773_P39773, sp_O31714_O31714